Path2Models BMID000000142750: Carbon fixation in photosynthetic organisms
Organism: Mycoplasma pneumoniae (strain ATCC 15531 / NBRC 14401 / NCTC 10119 / FH)
11 reactions and 8 genes.
The model assigns no subsystems; reactions are grouped by the KEGG pathway of their KEGG reaction, so a group may be only a fragment of its pathway. Arrows are two-way because the pipeline did not curate directions.

1. D-fructose-1,6-bisphosphate D-glyceraldehyde-3-phosphate-lyase (glycerone-phosphate-forming) (MNXR2184_i), EC 4.1.2.13
   D-fructofuranose 1,6-bisphosphate(4-) ⇌ D-glyceraldehyde 3-phosphate + glycerone phosphate  (intracellular)
   Genes: MPNE_0028

2. D-glyceraldehyde-3-phosphate:NAD+ oxidoreductase (phosphorylating) (MNXR2549_i), EC 1.2.1.12, 1.2.1.13, 1.2.1.59
   H(+) + NADH(2-) + 3-phosphonato-D-glyceroyl phosphate(4-) ⇌ D-glyceraldehyde 3-phosphate + NAD(+) + phosphate  (intracellular)
   Genes: MPNE_0503

3. D-glyceraldehyde-3-phosphate aldose-ketose-isomerase (MNXR5115_i), EC 5.3.1.1
   glycerone phosphate ⇌ D-glyceraldehyde 3-phosphate  (intracellular)
   Genes: MPNE_0734

4. Sedoheptulose-7-phosphate:D-glyceraldehyde-3-phosphate glycolaldehyde transferase (MNXR56324_i), EC 2.2.1.1
   sedoheptulose 7-phosphate(2-) + D-glyceraldehyde 3-phosphate ⇌ D-xylulose 5-phosphate(2-) + D-ribose 5-phosphate  (intracellular)
   Genes: MPNE_0093

5. D-ribose-5-phosphate aldose-ketose-isomerase (MNXR55894_i), EC 5.3.1.20, 5.3.1.6
   D-ribulose 5-phosphate(2-) ⇌ D-ribose 5-phosphate  (intracellular)
   Genes: MPNE_0696

6. D-Ribulose-5-phosphate 3-epimerase (MNXR4653_i), EC 5.1.3.1
   D-xylulose 5-phosphate(2-) ⇌ D-ribulose 5-phosphate(2-)  (intracellular)
   Genes: MPNE_0283

7. D-Fructose 6-phosphate:D-glyceraldehyde-3-phosphate glycolaldehyde transferase (MNXR35646_i), EC 2.2.1.1
   D-xylulose 5-phosphate(2-) + D-erythrose 4-phosphate(2-) ⇌ D-glyceraldehyde 3-phosphate + beta-D-fructofuranose 6-phosphate(2-)  (intracellular)
   Genes: MPNE_0093

8. D-glyceraldehyde-3-phosphate:NADP+ oxidoreductase (phosphorylating) (MNXR2550_i), EC 1.2.1.13, 1.2.1.59
   H(+) + 3-phosphonato-D-glyceroyl phosphate(4-) + NADPH ⇌ NADP(+) + D-glyceraldehyde 3-phosphate + phosphate  (intracellular)
   Genes: MPNE_0503

9. D-Fructose-1,6-bisphosphate 1-phosphohydrolase (MNXR39683_i), EC 3.1.3.11
   H2O + D-fructofuranose 1,6-bisphosphate(4-) ⇌ beta-D-fructofuranose 6-phosphate(2-) + phosphate  (intracellular)
   Genes: MPNE_0344

10. Sedoheptulose 1,7-bisphosphate D-glyceraldehyde-3-phosphate-lyase (MNXR2186_i), EC 4.1.2.-, 4.1.2.13
   D-erythrose 4-phosphate(2-) + glycerone phosphate ⇌ sedoheptulose 1,7-bisphosphate(4-)  (intracellular)
   Genes: MPNE_0028

11. ATP:3-phospho-D-glycerate 1-phosphotransferase (MNXR4189_i), EC 2.7.2.3
   3-phosphonato-D-glyceroyl phosphate(4-) + ADP ⇌ 3-phospho-D-glycerate + ATP  (intracellular)
   Genes: MPNE_0502